Alternate Carbon Metabolism in an organism or community that the file does not name
Subsystem of SRR9275332.asm1 (Gibbons-Lab/2021_microbiome_course_data), a genome-scale metabolic model of an organism or community that the file does not name. It holds 109 reactions and 71 genes.
The model file names no subsystems; reactions are grouped by the subsystem or pathway that their identifiers have in BiGG, VMH, KEGG or MetaCyc, so a group may be only a fragment of its pathway.

reaction | equation | compartment | EC | gene rule | PMID
12PPDt: S-Propane-1,2-diol facilitated transport | (S)-Propane-1,2-diol [extracellular space] <-> (S)-Propane-1,2-diol [cytosol] | several | - | k141_34_11 | -
LCARS: Lacaldehyde reductase (S-propane-1,2-diol forming) | H+ + L-Lactaldehyde + NADH <-> (S)-Propane-1,2-diol + NAD+ | cytosol | 1.1.1.77 | k141_37_166 or k141_54_25 or k141_57_6 | -
2DDARAA: 2-dehydro-3-deoxy-D-arabinonate Aldolase | 2-dehydro-3-deoxy-D-arabinonate <-> Glycolaldehyde + Pyruvate | cytosol | - | k141_43_21 | -
2DGLCNRx: 2-dehydro-D-gluconate reductase (NADH) | 2-Dehydro-D-gluconate + H+ + NADH -> D-Gluconate + NAD+ | cytosol | - | k141_24_92 | -
5DKGR: 5-keto-D-gluconate 5-reductase | D-Gluconate + NAD+ <-> 5-Dehydro-D-gluconate + H+ + NADH | cytosol | - | k141_31_99 | -
5DGLCNR: 5-dehydro-D-gluconate reductase | 5-Dehydro-D-gluconate + H+ + NADPH -> D-Gluconate + NADP+ | cytosol | 1.1.1.69 | k141_31_99 | -
GNK: Gluconokinase | ATP + D-Gluconate -> 6-Phospho-D-gluconate + ADP + H+ | cytosol | 2.7.1.12 | k141_46_234 or k141_4_42 | -
GNP: Phosphogluconate phosphatase | 6-Phospho-D-gluconate + H2O -> D-Gluconate + Phosphate | cytosol | - | k141_46_128 | -
IDOND: L-idonate 5-dehydrogenase | 5-Dehydro-D-gluconate + H+ + NADH <-> L-Idonate + NAD+ | cytosol | 1.1.1.264, 1.1.1.366 | - | -
2DGLCNRy: 2-dehydro-D-gluconate reductase (NADPH) | 2-Dehydro-D-gluconate + H+ + NADPH -> D-Gluconate + NADP+ | cytosol | 1.1.1.215 | k141_24_92 | -
ACM6PH: N-acetylmuramate 6-phosphate hydrolase | N-acetylmuramate 6-phosphate + H2O -> N-Acetyl-D-glucosamine 6-phosphate + D-Lactate | cytosol | 4.2.1.126 | - | -
AGDC: N-acetylglucosamine-6-phosphate deacetylase | N-Acetyl-D-glucosamine 6-phosphate + H2O -> Acetate + D-Glucosamine 6-phosphate | cytosol | 3.5.1.25 | k141_40_98 | -
G6PDA: Glucosamine-6-phosphate deaminase | D-Glucosamine 6-phosphate + H2O -> D-Fructose 6-phosphate + Ammonium | cytosol | 3.5.99.6 | k141_40_99 | -
F6PP: D-fructose 6-phosphate phosphatase | D-Fructose 6-phosphate + H2O -> D-Fructose + Phosphate | cytosol | - | k141_37_82 or k141_8_22 | -
HEX7: Hexokinase (D-fructose:ATP) | ATP + D-Fructose -> ADP + D-Fructose 6-phosphate + H+ | cytosol | 2.7.1.1, 2.7.1.4 | k141_40_10 or k141_40_101 or k141_40_103 or k141_46_41 | -
M1PD: Mannitol-1-phosphate 5-dehydrogenase | D-Mannitol 1-phosphate + NAD+ <-> D-Fructose 6-phosphate + H+ + NADH | cytosol | 1.1.1.17 | - | -
MAN6PI: Mannose-6-phosphate isomerase | D-Mannose 6-phosphate <-> D-Fructose 6-phosphate | cytosol | 5.3.1.8 | k141_1_68 or k141_8_20 | -
SBTPD: Sorbitol-6-phosphate dehydrogenase | NAD+ + D-Sorbitol 6-phosphate <-> D-Fructose 6-phosphate + H+ + NADH | cytosol | 1.1.1.140 | - | -
XYLI2: Xylose isomerase | D-Glucose <-> D-Fructose | cytosol | 5.3.1.5 | k141_46_28 | -
AMANAPEr: N-acetylmannosamine 6-phosphate epimerase | N-Acetyl-D-mannosamine 6-phosphate <-> N-Acetyl-D-glucosamine 6-phosphate | cytosol | 5.1.3.9 | - | -
ACNML: N-Acetylneuraminate lyase | N-Acetylneuraminate -> N-Acetyl-D-mannosamine + Pyruvate | cytosol | 4.1.3.3 | k141_43_21 | -
AMANK: N-acetyl-D-mannosamine kinase | N-Acetyl-D-mannosamine + ATP -> N-Acetyl-D-mannosamine 6-phosphate + ADP + H+ | cytosol | 2.7.1.60 | k141_46_14 or k141_46_43 | -
ADNUC: Adenosine hydrolase | Adenosine + H2O -> Adenine + D-Ribose | cytosol | 3.2.2.1, 3.2.2.7, 3.2.2.8 | k141_24_27 or k141_50_1 | -
RBK: Ribokinase | ATP + D-Ribose -> ADP + H+ + Alpha-D-Ribose 5-phosphate | cytosol | 2.7.1.15 | k141_40_10 | -
PPM: Phosphopentomutase | Alpha-D-Ribose 1-phosphate <-> Alpha-D-Ribose 5-phosphate | cytosol | 5.4.2.2, 5.4.2.7 | k141_43_15 or k141_9_2 | -
R5PP: Ribose 5-phosphate phosphatase | H2O + Alpha-D-Ribose 5-phosphate -> Phosphate + D-Ribose | cytosol | - | k141_37_82 or k141_8_22 | -
ALCD1: Alcohol dehydrogenase (methanol) | Methanol + NAD+ <-> Formaldehyde + H+ + NADH | cytosol | 1.1.1.244 | k141_54_25 or k141_57_6 | -
ALCD4: Alcohol dehydrogenase (butanol) | Butanol + NAD+ <-> Butanal + H+ + NADH | cytosol | 1.1.1.- | k141_44_1 or k141_54_25 | -
ALDD4: Aldehyde dehydrogenase (butanal, NAD) | Butanal + H2O + NAD+ -> Butyrate (n-C4:0) + 2 H+ + NADH | cytosol | - | k141_37_166 | -
BUTCT: Acetyl-CoA:butyrate-CoA transferase | Acetyl-CoA + Butyrate (n-C4:0) -> Acetate + Butanoyl-CoA | cytosol | 2.8.3.8 | - | -
ALDD19xr: Aldehyde dehydrogenase (phenylacetaldehyde, NAD) | H2O + NAD+ + Phenylacetaldehyde <-> 2 H+ + NADH + Phenylacetic acid | cytosol | 1.2.1.39, 1.2.1.5 | k141_37_166 | -
ARAI: L-arabinose isomerase | L-Arabinose <-> L-Ribulose | cytosol | 5.3.1.4, 5.3.1.5 | k141_4_44 | -
RBK_L1: L-ribulokinase (L-ribulose) | ATP + L-Ribulose -> ADP + H+ + L-Ribulose 5-phosphate | cytosol | 2.7.1.16 | k141_40_152 or k141_4_42 | -
RBP4E: L-ribulose-phosphate 4-epimerase | L-Ribulose 5-phosphate <-> D-Xylulose 5-phosphate | cytosol | 5.1.3.4 | k141_31_36 or k141_4_43 | -
ASCBPL: L-ascorbate 6-phosphate lactonase | L-ascorbate-6-phosphate + H2O -> 3-keto-L-gulonate-6-phosphate + H+ | cytosol | 3.1.1.- | - | -
KG6PDC: 3-keto-L-gulonate 6-phosphate decarboxylase | 3-keto-L-gulonate-6-phosphate + H+ -> CO2 + L-Xylulose 5-phosphate | cytosol | 4.1.1.85 | - | -
X5PL3E: L-xylulose 5-phosphate 3-epimerase | L-Xylulose 5-phosphate -> L-Ribulose 5-phosphate | cytosol | 5.-.-.-, 5.1.3.22 | - | -
BGLA1: 6-phospho-beta-glucosidase | 6-Phospho-beta-D-glucosyl-(1,4)-D-glucose + H2O -> D-Glucose 6-phosphate + D-Glucose | cytosol | - | - | -
PGMT: Phosphoglucomutase | D-Glucose 1-phosphate <-> D-Glucose 6-phosphate | cytosol | 5.4.2.2, 5.4.2.5, 5.4.2.8 | k141_43_15 or k141_46_128 or k141_9_2 | -
CDGUNPD: 3,5-cyclic-nucleotide phosphodiesterase | Cyclic diguanosine monophosphate + H2O -> 5-Phosphoguanylyl(3->5)guanosine + H+ | cytosol | - | k141_24_124 | -
CYTDH: Cytidine hydrolase | Cytidine + H2O -> Cytosine + D-Ribose | cytosol | 3.2.2.3, 3.2.2.8 | k141_24_27 | -
DC6PH: Diacetylchitobiose-6-phosphate hydrolase | Diacetylchitobiose-6-phosphate + H2O -> N-Acetyl-D-glucosamine 6-phosphate + N-Acetyl-D-glucosamine | cytosol | - | - | -
DKGLCNR1: 2,5-diketo-D-gluconate reductase | 2,5-diketo-D-gluconate + H+ + NADPH -> 2-Dehydro-L-gulonate + NADP+ | cytosol | - | k141_40_153 or k141_46_33 or k141_4_60 | -
2DGULRx: 2-dehydro-L-gulonate reductase (NADH) | 2-Dehydro-L-gulonate + H+ + NADH -> L-Idonate + NAD+ | cytosol | - | k141_24_92 | -
2DGULRy: 2-dehydro-L-gulonate reductase (NADPH) | 2-Dehydro-L-gulonate + H+ + NADPH -> L-Idonate + NADP+ | cytosol | - | k141_24_92 | -
DKGLCNR2x: 2,5-diketo-D-gluconate reductase (NADH) | 2,5-diketo-D-gluconate + H+ + NADH -> 5-Dehydro-D-gluconate + NAD+ | cytosol | - | k141_24_92 | -
DKGLCNR2y: 2,5-diketo-D-gluconate reductase (NADPH) | 2,5-diketo-D-gluconate + H+ + NADPH -> 5-Dehydro-D-gluconate + NADP+ | cytosol | 1.1.1.215 | k141_24_92 | -
DRBK: Deoxyribokinase | ATP + Deoxyribose -> 2-Deoxy-D-ribose 5-phosphate + ADP + H+ | cytosol | 2.7.1.15 | k141_40_10 | -
DRPA: Deoxyribose-phosphate aldolase | 2-Deoxy-D-ribose 5-phosphate -> Acetaldehyde + Glyceraldehyde 3-phosphate | cytosol | 4.1.2.4 | - | -
ALDD2x: Aldehyde dehydrogenase (acetaldehyde, NAD) | Acetaldehyde + H2O + NAD+ -> Acetate + 2 H+ + NADH | cytosol | 1.2.1.3, 1.2.1.5 | k141_37_166 | -
ALDD2y: Aldehyde dehydrogenase (acetaldehyde, NADP) | Acetaldehyde + H2O + NADP+ -> Acetate + 2 H+ + NADPH | cytosol | 1.2.1.-, 1.2.1.4, 1.2.1.5 | k141_37_166 | -
GAPP: Glyceraldehyde-3-phosphate phosphatase | Glyceraldehyde 3-phosphate + H2O -> D-Glyceraldehyde + Phosphate | cytosol | - | k141_37_82 | -
ALCD19: Alcohol dehydrogenase (glycerol) | D-Glyceraldehyde + H+ + NADH <-> Glycerol + NAD+ | cytosol | 1.1.1.21, 1.1.1.72 | k141_37_131 or k141_44_1 or k141_54_25 or k141_57_6 | -
GLYK: Glycerol kinase | ATP + Glycerol -> ADP + Glycerol 3-phosphate + H+ | cytosol | 2.7.1.30 | k141_40_152 | -
G3PD2: Glycerol-3-phosphate dehydrogenase (NADP) | Glycerol 3-phosphate + NADP+ <-> Dihydroxyacetone phosphate + H+ + NADPH | cytosol | 1.1.1.94 | k141_50_44 | -
ALKP: Alkaline phosphatase | Dihydroxyacetone phosphate + H2O -> Dihydroxyacetone + Phosphate | cytosol | 3.1.3.1, 3.1.3.2 | k141_24_149 | -
DHAPT: Dihydroxyacetone phosphotransferase | Dihydroxyacetone + Phosphoenolpyruvate -> Dihydroxyacetone phosphate + Pyruvate | cytosol | 2.7.1.121 | k141_34_10 or (k141_34_10 and k141_34_9) | -
FCLPA: L-fuculose 1-phosphate aldolase | L-Fuculose 1-phosphate <-> Dihydroxyacetone phosphate + L-Lactaldehyde | cytosol | 4.1.2.17 | k141_4_43 | -
LCADi: Lactaldehyde dehydrogenase | H2O + L-Lactaldehyde + NAD+ -> 2 H+ + L-Lactate + NADH | cytosol | 1.2.1.22 | k141_37_166 | -
LCARSyi: Lacaldehyde reductase (S-propane-1,2-diol forming) | H+ + L-Lactaldehyde + NADPH -> (S)-Propane-1,2-diol + NADP+ | cytosol | - | k141_57_6 | -
F1PP: D-fructose 1-phosphate phosphatase | D-Fructose 1-phosphate + H2O -> D-Fructose + Phosphate | cytosol | - | k141_37_82 or k141_8_22 | -
FFSD: Beta-fructofuranosidase | H2O + Sucrose 6-phosphate -> D-Fructose + D-Glucose 6-phosphate | cytosol | 3.2.1.26 | k141_24_24 | -
GALS3: A-galactosidase (melibiose) | H2O + Melibiose -> D-Galactose + D-Glucose | cytosol | 3.2.1.22 | k141_17_9 or k141_24_71 | -
GALKr: Galactokinase | ATP + D-Galactose <-> ADP + Alpha-D-Galactose 1-phosphate + H+ | cytosol | 2.7.1.6 | k141_22_30 | -
UGLT: UDPglucose--hexose-1-phosphate uridylyltransferase | Alpha-D-Galactose 1-phosphate + UDPglucose <-> D-Glucose 1-phosphate + UDPgalactose | cytosol | 2.7.7.12 | k141_22_31 | -
MLTP1: Maltodextrin phosphorylase (maltopentaose) | Maltopentaose + Phosphate <-> D-Glucose 1-phosphate + Maltotetraose | cytosol | 2.4.1.1 | k141_46_205 | -
MLTP2: Maltodextrin phosphorylase (maltohexaose) | Maltohexaose + Phosphate <-> D-Glucose 1-phosphate + Maltopentaose | cytosol | 2.4.1.1 | k141_46_205 | -
MLTP3: Maltodextrin phosphorylase (maltoheptaose) | Maltoheptaose + Phosphate <-> D-Glucose 1-phosphate + Maltohexaose | cytosol | 2.4.1.1 | k141_46_205 | -
AMALT4: Amylomaltase (maltohexaose) | Maltose + Maltohexaose -> D-Glucose + Maltoheptaose | cytosol | 2.4.1.25 | k141_44_6 or k141_46_143 | -
MLTG5: Maltodextrin glucosidase (maltoheptaose) | H2O + Maltoheptaose -> D-Glucose + Maltohexaose | cytosol | 3.2.1.20 | k141_17_3 or k141_24_71 or k141_55_24 | -
MLTG4: Maltodextrin glucosidase (maltohexaose) | H2O + Maltohexaose -> D-Glucose + Maltopentaose | cytosol | 3.2.1.20 | k141_17_3 or k141_24_71 or k141_55_24 | -
AMALT3: Amylomaltase (maltopentaose) | Maltose + Maltopentaose -> D-Glucose + Maltohexaose | cytosol | 2.4.1.25 | k141_44_6 or k141_46_143 | -
MLTG3: Maltodextrin glucosidase (maltopentaose) | H2O + Maltopentaose -> D-Glucose + Maltotetraose | cytosol | 3.2.1.20, 3.2.1.74 | k141_17_3 or k141_24_71 or k141_55_24 | -
AMALT2: Amylomaltase (maltotetraose) | Maltose + Maltotetraose -> D-Glucose + Maltopentaose | cytosol | 2.4.1.25 | k141_44_6 or k141_46_143 | -
MLTG2: Maltodextrin glucosidase (maltotetraose) | H2O + Maltotetraose -> D-Glucose + Maltotriose | cytosol | - | k141_17_3 or k141_24_71 or k141_55_24 | -
AMALT1: Amylomaltase (maltotriose) | Maltose + Maltotriose -> D-Glucose + Maltotetraose | cytosol | 2.4.1.25 | k141_44_6 or k141_46_143 | -
MLTG1: Maltodextrin glucosidase (maltotriose) | H2O + Maltotriose -> D-Glucose + Maltose | cytosol | 3.2.1.20 | k141_17_3 or k141_24_71 or k141_55_24 | -
MTI: Maltose trehalose isomerase | Trehalose <-> Maltose | cytosol | 5.4.99.16 | k141_17_3 | -
UDPG4E: UDPglucose 4-epimerase | UDPglucose <-> UDPgalactose | cytosol | 5.1.3.2 | k141_54_23 or k141_9_15 | -
GGGABAH: Gamma-glutamyl-gamma-aminobutyric acid hydrolase | Gamma-glutamyl-gamma aminobutyric acid + H2O -> 4-Aminobutanoate + L-Glutamate | cytosol | 3.5.1.94 | k141_4_45 | -
GGPTRCS: Gamma glutamyl putrescine synthase | ATP + L-Glutamate + Putrescine -> ADP + Gamma-glutamyl-putrescine + H+ + Phosphate | cytosol | 6.3.1.11 | k141_40_143 | -
GGPTRCO: Gamma glutamyl putrescine oxidase | Gamma-glutamyl-putrescine + H2O + O2 -> Gamma-glutamyl-gamma-butyraldehyde + Hydrogen peroxide + Ammonium | cytosol | - | - | -
GLTPD: Galactitol-1-phosphate dehydrogenase | Galactitol 1-phosphate + NAD+ <-> H+ + NADH + D-Tagatose 6-phosphate | cytosol | 1.1.1.251 | k141_37_131 | -
HADPCOADH3: 3-hydroxyadipyl-CoA dehydrogenase (NAD+) | (3S)-3-Hydroxyadipyl-CoA + NAD+ <-> H+ + NADH + 3-Oxoadipyl-CoA | cytosol | 1.1.1.157, 1.1.1.35 | k141_24_70 | -
HPYRRx: Hydroxypyruvate reductase (NADH) | H+ + Hydroxypyruvate + NADH -> (R)-Glycerate + NAD+ | cytosol | 1.1.1.26, 1.1.1.29, 1.1.1.81 | k141_24_92 or k141_40_132 or k141_40_137 | -
HPYRRy: Hydroxypyruvate reductase (NADPH) | H+ + Hydroxypyruvate + NADPH -> (R)-Glycerate + NADP+ | cytosol | 1.1.1.79, 1.1.1.81 | k141_24_92 or k141_40_132 | -
HXCT: Acetyl-CoA:hexanoate-CoA transferase | Acetyl-CoA + Hexanoate (n-C6:0) -> Acetate + Hexanoyl-CoA (n-C6:0CoA) | cytosol | 2.8.3.8 | - | -
INOSTO: Myo-Inositol:oxygen oxidoreductase | Myo-Inositol + O2 <-> D-Glucuronate + H2O + H+ | cytosol | 1.13.99.1 | - | -
LACZ: B-galactosidase | H2O + Lactose -> D-Galactose + D-Glucose | cytosol | 3.2.1.108, 3.2.1.23 | k141_24_169 or k141_37_19 or k141_37_212 | -
LACZpp: B-galactosidase | H2O + Lactose -> D-Galactose + D-Glucose | periplasm | 3.2.1.108, 3.2.1.23 | k141_24_180 | -
MALDDH: Malate decarboxylating oxidoreductase (decarboxylating) | D-Malate + NAD+ -> CO2 + NADH + Pyruvate | cytosol | 1.1.1.83 | k141_22_38 | -
MBCOAi: 3-Methylbutanoyl-CoA:(acceptor) 2,3-oxidoreductase | FAD + Isovaleryl-CoA <-> 3-Methylbut-2-enoyl-CoA + FADH2 | cytosol | 1.3.8.4, 1.3.8.7, 1.3.99.10 | - | -
MCITD: 2-methylcitrate dehydratase | 2-Methylcitrate -> Cis-2-Methylaconitate + H2O | cytosol | 4.2.1.79 | - | -
MICITDr: 2-methylisocitrate dehydratase | Cis-2-Methylaconitate + H2O <-> Methylisocitrate | cytosol | 4.2.1.99 | k141_40_46 | -
MMCD: Methylmalonyl-CoA decarboxylase | H+ + (S)-Methylmalonyl-CoA -> CO2 + Propanoyl-CoA | cytosol | 4.1.1.41, 4.1.1.9 | k141_52_7 | -
PTA2: Phosphate acetyltransferase | Phosphate + Propanoyl-CoA -> CoA + Propanoyl phosphate | cytosol | 2.3.1.222, 2.3.1.8 | k141_37_13 | -
PPAKr: Propionate kinase | ADP + Propanoyl phosphate <-> ATP + Propionate (n-C3:0) | cytosol | 2.7.2.15 | k141_37_14 | -
OBTFL: 2-Oxobutanoate formate lyase | 2-Oxobutanoate + CoA -> Formate + Propanoyl-CoA | cytosol | 2.3.1.54 | k141_18_13 or (k141_18_13 and k141_18_14) | -
PGLYCP: Phosphoglycolate phosphatase | 2-Phosphoglycolate + H2O -> Glycolate + Phosphate | cytosol | 3.1.3.18 | k141_37_82 or k141_46_128 | -
PMANM: Phosphomannomutase | D-Mannose 1-phosphate <-> D-Mannose 6-phosphate | cytosol | 5.4.2.8 | k141_43_15 or k141_55_69 or k141_9_2 | -
MN6PP: Mannose 6-phosphate phosphatase | H2O + D-Mannose 6-phosphate -> D-Mannose + Phosphate | cytosol | - | k141_37_82 or k141_8_22 | -
HEX4: Hexokinase (D-mannose:ATP) | ATP + D-Mannose -> ADP + H+ + D-Mannose 6-phosphate | cytosol | 2.7.1.1, 2.7.1.7 | k141_40_101 or k141_46_43 | -
PPDOy: Propane-1,2-diol:NADP+ 1-oxidoreductase | H+ + D-Lactaldehyde + NADPH -> (R)-Propane-1,2-diol + NADP+ | cytosol | 1.1.1 | k141_40_153 or k141_57_6 | -
RU5PP: Ribulose-5-Phosphate Phosphatase | H2O + D-Ribulose 5-phosphate -> Phosphate + D-Ribulose | cytosol | - | k141_37_82 | -
SUCR: Sucrose hydrolyzing enzyme | H2O + Sucrose -> D-Fructose + D-Glucose | cytosol | 2.4.1.10, 2.4.1.4, 2.4.1.9, 3.2.1.10, 3.2.1.20, 3.2.1.26, 3.2.1.48 | k141_17_3 or k141_24_24 | -
TRE6PH: Trehalose-6-phosphate hydrolase | H2O + Alpha,alpha'-Trehalose 6-phosphate -> D-Glucose 6-phosphate + D-Glucose | cytosol | 3.2.1.122, 3.2.1.93 | k141_17_3 | -
URIH: Uridine hydrolase | H2O + Uridine -> D-Ribose + Uracil | cytosol | 3.2.2.3 | k141_24_27 | -
XYLI1: Xylose isomerase | D-Xylose <-> D-Xylulose | cytosol | 5.3.1.5 | k141_46_28 | -
XYLK: Xylulokinase | ATP + D-Xylulose -> ADP + H+ + D-Xylulose 5-phosphate | cytosol | 2.7.1.17 | k141_40_152 or k141_46_15 or k141_4_42 | -